Pyrimidine metabolism - Bradyrhizobium sp. Ash2021
KEGG pathway braa00240
Organism: Bradyrhizobium sp. Ash2021 (Prokaryotes > Bacteria > Alphaproteobacteria > Bradyrhizobium)
Genes are placed on KEGG's reference pathway by orthology. The organism may not use every step.
Only part of this genome's gene assignments is listed here.
Class: Metabolism > Nucleotide metabolism

## Pyrimidine ribonucleotide biosynthesis, UMP => UDP/UTP,CDP/CTP (module M00052, complete in this genome)
1) UMP <=> UDP. ATP + UMP <=> ADP + UDP (R00158, EC 2.7.4.22). Catalysed by uridylate kinase: pyrH (NL528_25570).
2) UDP <=> UTP. ATP + UDP <=> ADP + UTP (R00156, EC 2.7.4.6). Catalysed by nucleoside-diphosphate kinase: ndk (NL528_20225).
3) UTP => CTP. ATP + UTP + Ammonia <=> ADP + Orthophosphate + CTP (R00571, EC 6.3.4.2). Catalysed by CTP synthase: NL528_25255. Alternatively: ATP + UTP + L-Glutamine + H2O <=> ADP + Orthophosphate + CTP + L-Glutamate (R00573, EC 6.3.4.2). Catalysed by CTP synthase: NL528_25255.
4) CTP <=> CDP. ATP + CDP <=> ADP + CTP (R00570, EC 2.7.4.6). Catalysed by nucleoside-diphosphate kinase: ndk.

## De novo pyrimidine biosynthesis, glutamine (+ PRPP) => UMP (module M00051, partly present)
1) L-Glutamine => Carbamoyl phosphate. 2 ATP + L-Glutamine + HCO3- + H2O <=> 2 ADP + Orthophosphate + L-Glutamate + Carbamoyl phosphate (R00575, EC 6.3.5.5). Catalysed by carbamoyl-phosphate synthase large subunit: carB (NL528_39025); carbamoyl-phosphate synthase small subunit: carA (NL528_38945).
2) Carbamoyl phosphate => N-Carbamoyl-L-aspartate. Carbamoyl phosphate + L-Aspartate <=> Orthophosphate + N-Carbamoyl-L-aspartate (R01397, EC 2.1.3.2). Catalysed by aspartate carbamoyltransferase catalytic subunit: NL528_26665.
3) N-Carbamoyl-L-aspartate <=> (S)-Dihydroorotate. (S)-Dihydroorotate + H2O <=> N-Carbamoyl-L-aspartate (R01993, EC 3.5.2.3). Catalysed by dihydroorotase: NL528_05370, NL528_13270, NL528_13595, NL528_26670.
4) (S)-Dihydroorotate <=> Orotate. (S)-Dihydroorotate + Quinone <=> Orotate + Hydroquinone (R01868, EC 1.3.5.2). Catalysed by dihydroorotate dehydrogenase: NL528_04720.
5) Orotate + 5-Phospho-alpha-D-ribose 1-diphosphate <=> Orotidine 5'-phosphate. Orotidine 5'-phosphate + Diphosphate <=> Orotate + 5-Phospho-alpha-D-ribose 1-diphosphate (R01870, EC 2.4.2.10). Catalysed by orotate phosphoribosyltransferase: pyrE (NL528_42060).
6) Orotidine 5'-phosphate => UMP. Orotidine 5'-phosphate <=> UMP + CO2 (R00965, EC 4.1.1.23). Catalysed by orotidine-5'-phosphate decarboxylase: pyrF (NL528_00845).

## Pyrimidine deoxyribonucleotide biosynthesis, UDP => dTTP (module M00938, partly present)
1) UDP => dUDP. dUDP + Thioredoxin disulfide + H2O <=> Thioredoxin + UDP (R02018, EC 1.17.4.1). Catalysed by ribonucleoside-diphosphate reductase alpha chain: NL528_20770.
2) dUDP <=> dUTP. ATP + dUDP <=> ADP + dUTP (R02331, EC 2.7.4.6). Catalysed by nucleoside-diphosphate kinase: ndk.
3) dUTP => dUMP. dUTP + H2O <=> dUMP + Diphosphate (R02100, EC 3.6.1.23). Catalysed by dUTP diphosphatase: dut (NL528_00345).
4) dUMP => dTMP. dUMP + 5,10-Methylenetetrahydrofolate <=> Dihydrofolate + dTMP (R02101, EC 2.1.1.45). Catalysed by thymidylate synthase: NL528_34540.
5) dTMP => dTDP. ATP + dTMP <=> ADP + dTDP (R02094, EC 2.7.4.9). Catalysed by dTMP kinase: tmk (NL528_24260).
6) dTDP <=> dTTP. ATP + dTDP <=> ADP + dTTP (R02093, EC 2.7.4.6). Catalysed by nucleoside-diphosphate kinase: ndk.

## Pyrimidine degradation, uracil => beta-alanine, thymine => 3-aminoisobutanoate (module M00046, partly present)
1) Uracil <=> 5,6-Dihydrouracil. Reaction R00978 or R00977.
2) 5,6-Dihydrouracil <=> 3-Ureidopropionate. 5,6-Dihydrouracil + H2O <=> 3-Ureidopropionate (R02269, EC 3.5.2.2). Catalysed by dihydropyrimidinase: hydA (NL528_33305), hydA (NL528_37315).
3) 3-Ureidopropionate => beta-Alanine. 3-Ureidopropionate + H2O <=> beta-Alanine + CO2 + Ammonia (R00905, EC 3.5.1.6). Catalysed by beta-ureidopropionase / N-carbamoyl-L-amino-acid hydrolase: NL528_16015, NL528_21310, NL528_32110.
4) New starting compound: Thymine <=> (R)-5,6-Dihydrothymine. Reaction R01415 or R11026.
5) (R)-5,6-Dihydrothymine <=> (R)-3-Ureidoisobutyrate. (R)-5,6-Dihydrothymine + H2O <=> (R)-3-Ureidoisobutyrate (R03055, EC 3.5.2.2). Catalysed by dihydropyrimidinase: hydA.
6) (R)-3-Ureidoisobutyrate => (R)-3-Amino-2-methylpropanoate. (R)-3-Ureidoisobutyrate + H2O <=> (R)-3-Amino-2-methylpropanoate + CO2 + Ammonia (R04666, EC 3.5.1.6). Catalysed by beta-ureidopropionase / N-carbamoyl-L-amino-acid hydrolase: NL528_16015, NL528_21310, NL528_32110.

## Deoxyribonucleotide biosynthesis, ADP/GDP/CDP/UDP => dATP/dGTP/dCTP/dUTP (module M00053, partly present)
1) ADP => dADP. dADP + Thioredoxin disulfide + H2O <=> Thioredoxin + ADP (R02017, EC 1.17.4.1). Catalysed by ribonucleoside-diphosphate reductase alpha chain: NL528_20770.
2) dADP => dATP. ATP + dADP <=> ADP + dATP (R01137, EC 2.7.4.6). Catalysed by nucleoside-diphosphate kinase: ndk.
3) New starting compound: GDP => dGDP. dGDP + Thioredoxin disulfide + H2O <=> GDP + Thioredoxin (R02019, EC 1.17.4.1). Catalysed by ribonucleoside-diphosphate reductase alpha chain: NL528_20770.
4) dGDP => dGTP. ATP + dGDP <=> ADP + dGTP (R01857, EC 2.7.4.6). Catalysed by nucleoside-diphosphate kinase: ndk.
5) New starting compound: CDP => dCDP. dCDP + Thioredoxin disulfide + H2O <=> Thioredoxin + CDP (R02024, EC 1.17.4.1). Catalysed by ribonucleoside-diphosphate reductase alpha chain: NL528_20770.
6) dCDP <=> dCTP. ATP + dCDP <=> ADP + dCTP (R02326, EC 2.7.4.6). Catalysed by nucleoside-diphosphate kinase: ndk.
7) New starting compound: UDP => dUDP. Reaction R02018 (NL528_20770), as in step 1 of module M00938.
8) dUDP <=> dUTP. Reaction R02331 (ndk), as in step 2 of module M00938.

## Further reactions
  Uracil => UMP. UMP + Diphosphate <=> Uracil + 5-Phospho-alpha-D-ribose 1-diphosphate (R00966, EC 2.4.2.9). Catalysed by uracil phosphoribosyltransferase: upp (NL528_05350), upp (NL528_06505).
  UMP => Uridine. UMP + H2O <=> Uridine + Orthophosphate (R00963, EC 3.1.3.5). Catalysed by 5'-nucleotidase: NL528_13825; 5'/3'-nucleotidase: surE (NL528_24510).
  dUMP => dUDP. ATP + dUMP <=> ADP + dUDP (R02098, EC 2.7.4.9). Catalysed by dTMP kinase: tmk.
  dUMP => Deoxyuridine. dUMP + H2O <=> Deoxyuridine + Orthophosphate (R02102, EC 3.1.3.5, 3.1.3.89). Catalysed by 5'-nucleotidase: NL528_13825; 5'/3'-nucleotidase: surE; 5'-nucleotidase: NL528_13255.
  dTMP => Thymidine. dTMP + H2O <=> Thymidine + Orthophosphate (R01569, EC 3.1.3.5, 3.1.3.89). Catalysed by 5'-nucleotidase: NL528_13825; 5'/3'-nucleotidase: surE; 5'-nucleotidase: NL528_13255.
  dTTP => dTMP. dTTP + H2O <=> dTMP + Diphosphate (R11323, EC 3.6.1.9). Catalysed by nucleoside triphosphate diphosphatase: mazG (NL528_22395).
  UTP => UMP. UTP + H2O <=> UMP + Diphosphate (R00662, EC 3.6.1.9). Catalysed by nucleoside triphosphate diphosphatase: mazG.
  CTP => CMP. CTP + H2O <=> CMP + Diphosphate (R00515, EC 3.6.1.9). Catalysed by nucleoside triphosphate diphosphatase: mazG.
  Cytosine => Uracil. Cytosine + H2O <=> Uracil + Ammonia (R00974, EC 3.5.4.1). Catalysed by cytosine/creatinine deaminase: NL528_14805; cytosine/creatinine deaminase: NL528_25125.
  CMP => Cytidine. CMP + H2O <=> Cytidine + Orthophosphate (R00511, EC 3.1.3.5). Catalysed by 5'-nucleotidase: NL528_13825; 5'/3'-nucleotidase: surE.
  CMP <=> CDP. ATP + CMP <=> ADP + CDP (R00512, EC 2.7.4.25). Catalysed by CMP/dCMP kinase: cmk (NL528_00455).
  dCMP => Deoxycytidine. dCMP + H2O <=> Deoxycytidine + Orthophosphate (R01664, EC 3.1.3.5, 3.1.3.89). Catalysed by 5'-nucleotidase: NL528_13825; 5'/3'-nucleotidase: surE; 5'-nucleotidase: NL528_13255.
  dCMP <=> dCDP. ATP + dCMP <=> ADP + dCDP (R01665, EC 2.7.4.25). Catalysed by CMP/dCMP kinase: cmk.
  2'-Deoxy-5-hydroxymethylcytidine-5'-diphosphate => 2'-Deoxy-5-hydroxymethylcytidine-5'-triphosphate. 2'-Deoxy-5-hydroxymethylcytidine-5'-diphosphate + ATP <=> 2'-Deoxy-5-hydroxymethylcytidine-5'-triphosphate + ADP (R00139, EC 2.7.4.6). Catalysed by nucleoside-diphosphate kinase: ndk.
  dCTP => dUTP. dCTP + H2O <=> dUTP + Ammonia (R02325, EC 3.5.4.13). Catalysed by dCTP deaminase: NL528_04295, dcd (NL528_16535).
  5-Methylcytosine => Thymine. 5-Methylcytosine + H2O <=> Thymine + Ammonia (R01411, EC 3.5.4.1). Catalysed by cytosine/creatinine deaminase: NL528_14805; cytosine/creatinine deaminase: NL528_25125.
  2',3'-Cyclic UMP => 3'-UMP. 2',3'-Cyclic UMP + H2O <=> 3'-UMP (R03538, EC 3.1.4.16). Catalysed by 2',3'-cyclic-nucleotide 2'-phosphodiesterase: NL528_12000, NL528_40330.
  3'-UMP => Uridine. 3'-UMP + H2O <=> Uridine + Orthophosphate (R01877, EC 3.1.3.6). Catalysed by 5'/3'-nucleotidase: surE.
  2',3'-Cyclic CMP => 3'-CMP. 2',3'-Cyclic CMP + H2O <=> 3'-CMP (R03929, EC 3.1.4.16). Catalysed by 2',3'-cyclic-nucleotide 2'-phosphodiesterase: NL528_12000, NL528_40330.
  3'-CMP => Cytidine. 3'-CMP + H2O <=> Cytidine + Orthophosphate (R02370, EC 3.1.3.6). Catalysed by 5'/3'-nucleotidase: surE.

## Modules complete in this genome
  Pyrimidine ribonucleotide biosynthesis, UMP => UDP/UTP,CDP/CTP (M00052)
